Fructose and mannose metabolism - Allobosea sp. NBC_00550
KEGG pathway bow00051
Organism: Allobosea sp. NBC_00550 (Prokaryotes > Bacteria > Alphaproteobacteria > Allobosea)
Derived from the reference map by orthology, which does not show that the pathway is active here.
Only part of this genome's gene assignments is listed here.
Class: Metabolism > Carbohydrate metabolism

Reactions
* D-Mannose 6-phosphate <=> D-Mannose 1-phosphate (R01818, EC 5.4.2.8). Catalysed by phosphomannomutase: NWE53_11925.
* D-Fructose 1,6-bisphosphate => D-Fructose 6-phosphate. D-Fructose 1,6-bisphosphate + H2O <=> D-Fructose 6-phosphate + Orthophosphate (R00762, EC 3.1.3.11). Catalysed by fructose-1,6-bisphosphatase II / sedoheptulose-1,7-bisphosphatase: glpX (NWE53_02825).
* D-Fructose 1,6-bisphosphate <=> D-Glyceraldehyde 3-phosphate. D-Fructose 1,6-bisphosphate <=> Glycerone phosphate + D-Glyceraldehyde 3-phosphate (R01068, EC 4.1.2.13). Catalysed by fructose-bisphosphate aldolase, class II: fba (NWE53_13685).
* D-Glyceraldehyde 3-phosphate <=> Glycerone phosphate (R01015, EC 5.3.1.1). Catalysed by triosephosphate isomerase (TIM): tpiA (NWE53_05700).
* D-Fructose 1-phosphate <=> Glycerone phosphate + D-Glyceraldehyde (R02568, EC 4.1.2.13). Catalysed by fructose-bisphosphate aldolase, class II: fba.
* D-Allose 6-phosphate <=> D-Allulose 6-phosphate (R09030, EC 5.3.1.6). Catalysed by ribose 5-phosphate isomerase B: rpiB (NWE53_07050).
* L-Fucono-1,5-lactone => L-Fuconate. L-Fucono-1,5-lactone + H2O <=> L-Fuconate (R10689, EC 3.1.1.120). Catalysed by L-fucono-1,5-lactonase: NWE53_14180.

Modules complete in this genome
* GDP-Man biosynthesis, Fru-6P => GDP-Man (M01000)
